SRR9221997.asm1 (Gibbons-Lab/2021_microbiome_course_data): Exchange and demand reactions
Organism: an organism or community that the file does not name
221 reactions.

Boundary reactions, cytosol, leaves the system: Aminoacetaldehyde.
Boundary reactions, extracellular space, both ways: (R)-Propane-1,2-diol; 1,4-alpha-D-glucan; 1,5-Diaminopentane; 2 Hydroxymethyl phenol; 2 methylpropanoic acid; 2-Phosphoglycolate; 3-Methylbutanoic acid; 3 methylbutanoic acid; 4-Aminobutanoate; 4-Amino-5-hydroxymethyl-2-methylpyrimidine; 4-Hydroxy-benzyl alcohol; Trans 4 Hydroxy L proline; 2-Oxoarginine; 5-Methylthio-D-ribose; L Arabinitol; L Arabinitol; Acetoacetate; Acetaldehyde; N-Acetyl-D-glucosamine; N-Acetyl-D-mannosamine; R Acetoin; Acetamide; Adenine; Adenosine; Beta-Alanine; Ala L asp L; Ala L glu L; Ala-L-Thr-L; D-Alanine; L-Alanine; Ala-Gln; Ala-His; Ala-Leu; L-alanylglycine; N-Acetyl-D-glucosamine(anhydrous)N-Acetylmuramic acid; L-Arabinose; Arbutin; D-Arginine; L-Arginine; L-Asparagine; L-Aspartate; Biotin; Benzoate; Calcium; Cellobiose; Cys Gly; Choline; N,N'-diacetylchitobiose; Citrate; Chloride; Carboxymycobactin T (R=8 carbon, final carbon is carboxyl group); CO2; Co2+; Cytosine; Copper; L-Cysteine; Cytidine; Diacetylchitobiose; Deoxyadenosine; Deoxycytidine; Dextrin; Deoxyguanosine; Dihydroxyacetone; 4,5-dihydroxy-2,3-pentanedione; Diacetyl; Deoxyinosine; Deoxyribose; Deoxyuridine; Enterochelin; Fe2+; Iron (Fe3+); Ferrypyoverdine P putida KT2440 specific; Fe-enterobactin; Folate; Formamide; D-Fructose; Sn-Glycero-3-phosphocholine; Sn-Glycero-3-phosphoethanolamine; Glycerophosphoglycerol; Sn-Glycero-3-phospho-1-inositol; Glycerophosphoserine; Beta D-Galactose; D-Galactose; Galactomannan(n=4 repeat units mannose, alpha-1,4 man); Galactomannan(n=6 repeat units mannose, alpha-1,4 man); Galactitol; D-Glucosamine; D-Glucose; Alpha D-glucose; Glucomannan (n=4 repeat units, glc beta-1,4 man); Glucomannan (n=6 repeat units, glc beta-1,4 man); L-Glutamine; L-Glutamate; Gly asn L; Gly asp L; Gly-Cys; Glycine; Gly-Gln; Gly glu L; Gly-Leu; Gly-Met; Gly-Phe; Gly pro L C7H12N2O3; Gly-Tyr; D-Glyceraldehyde; Glycine betaine; Glycerol 2-phosphate; Glycerol 3-phosphate; Glycerol; Glycolate; Glycine-glycine-glutamine tripeptide; Reduced glutathione; Guanine; H2O; Hydrogen sulfide; H+; Hexadecanoate (n-C16:0); L-Histidine; L-Homoserine; Hydroquinone; Hexanoate (n-C6:0); Hypoxanthine; Isobutanol; L-Isoleucine; Myo-Inositol; Inosine; Potassium; Lactose; L-Leucine; D-Lysine; L-Lysine; Lysine-glutamine-glycine tripeptide; L-Lyxose; Alpha Methyl D glucoside; L-Malate; Maltose; Maltoheptaose; Maltohexaose; Maltotriose; Maltotetraose; D-Mannose; Mannobiose (beta-1,4); Mannotriose (beta-1,4); Mannotetraose; Beta Methylglucoside; Melibiose; Methanol; Met L ala L C8H16N2O3S; D-Methionine; L-Methionine.
Boundary reactions, extracellular space, both ways: L methionine R oxide; L Methionine S oxide; L-methionine-R-sulfoxide; L-Methionine Sulfoxide; (R)-mevalonate; Magnesium; Manganese; D-Mannitol; Molybdate; Methanesulfonate; Ammonium; Nitrite; Nitrate; O2; Octadecenoate (n-C18:1); Octanoate (n-C8:0); Ornithine; Oxalate; Phenylacetaldehyde; Phenylethyl alcohol; Phenethylamine; L-Phenylalanine; Phosphate; (R)-Pantothenate; Propanoyl phosphate; Diphosphate; L-Proline; L-Prolinylglycine; Proline-histidine-glutamine tripeptide; Putrescine; Pyoverdine P putida specific; Raffinose; D-Ribose; Riboflavin C17H20N4O6; L-Rhamnose; Sulfur; Salicylate; Salmochelin-S4; Salmochelin-S4-Fe-III; Salicin; D-Sorbitol; D-Serine; L-Serine; Serine-glutamine-glycine tripeptide; Shikimate; Sulfite; Sulfate; Spermidine; Sucrose; D-Tagatose; Tetrathionate; Tagatose; Thiamin; L-Threonine; Thymidine; Trehalose; L-Tryptophan; Thiosulfate; Tetradecanoate (n-C14:0); L-Tyrosine; Undecaprenyl diphosphate; Undecaprenyl phosphate; Uracil; Urate; Uridine; L-Valine; Xanthine; Xanthosine; D-Xylose; Zinc.